One subsystem of metacyc_16_0_correct_with_REVERSE (sthiele/pyasp), a genome-scale metabolic model of an organism or community that the file does not name: 4 reactions.
The model file names no subsystems; reactions are grouped by the subsystem or pathway that their identifiers have in BiGG, VMH, KEGG or MetaCyc, so a group may be only a fragment of its pathway.

1. RXN-12108
   L-ascorbate: C6H7O6 + H2O: H2O -> 2-keto-L-gulonate: C6H9O7  (CCO-CYTOSOL)

2. L-Idonate:NAD oxidoreductase
   NAD+: C21H26N7O14P2 + L-idonate: C6H11O7 <-> NADH: C21H27N7O14P2 + 5-dehydro-D-gluconate: C6H9O7 + H+: H  (CCO-CYTOSOL)

3. RXN-12109
   5-dehydro-D-gluconate: C6H9O7 -> L-threo-tetruronate: C4H5O5 + glycolaldehyde: C2H4O2  (CCO-CYTOSOL)

4. RXN-12110
   L-threo-tetruronate: C4H5O5 -> L-tartrate: C4H4O6  (CCO-CYTOSOL)

Subsystem: L-ascorbate degradation IV